One subsystem of SRR9222047.asm1 (Gibbons-Lab/2021_microbiome_course_data), a genome-scale metabolic model of an organism or community that the file does not name: 7 reactions and 6 genes.
The model file names no subsystems; reactions are grouped by the subsystem or pathway that their identifiers have in BiGG, VMH, KEGG or MetaCyc, so a group may be only a fragment of its pathway.

- 2,3-Dihydrodipicolinate + H+ + NADH => NAD+ + 2,3,4,5-Tetrahydrodipicolinate in the cytosol. Dihydrodipicolinate reductase (NADH) reversible (EC 1.3.1.26), encoded by k141_35_40.
- Acetyl-CoA + H2O + 2,3,4,5-Tetrahydrodipicolinate <=> CoA + N-Acetyl-L-2-amino-6-oxopimelate in the cytosol. L-2,3,4,5-tetrahydrodipicolinate N2-acetyltransferase (EC 2.3.1.-, 2.3.1.89), encoded by k141_25_34.
- L-Glutamate + N-Acetyl-L-2-amino-6-oxopimelate <=> 2-Oxoglutarate + N6-Acetyl-LL-2,6-diaminoheptanedioate in the cytosol. E N-acetyl-L,L-diaminopimelate aminotransferase (EC 2.6.1.-), encoded by k141_35_98.
- Acetyl-CoA + 2-Oxoglutarate + H2O + 2 H+ <=> CoA + 2 Hydroxybutane 1 2 4 tricarboxylate C7H7O7 in the cytosol. AACT, encoded by k141_35_491.
- 2 Hydroxybutane 1 2 4 tricarboxylate C7H7O7 <=> Homoisocitrate C7H7O7 in the cytosol. HCITI, no gene assigned.
- Homoisocitrate C7H7O7 + NAD+ <=> 2 Oxoadipate + CO2 + 3 H+ + NADH in the cytosol. HICITD, encoded by k141_35_491.
- H2O + N6-Acetyl-LL-2,6-diaminoheptanedioate <=> LL-2,6-Diaminoheptanedioate + Acetate in the cytosol. N-acetyl-L,L-diaminopimelate deacetylase (EC 3.5.1.47), encoded by k141_25_33 or k141_35_178.

Subsystem: Lysine biosynthesis